superpathway of ergosterol biosynthesis I in Penicillium nalgiovense
Subsystem of Penicillium nalgiovense (RamanLab/Metabolic-Modelling-of-the-ISS-Microbiome), a genome-scale metabolic model of Penicillium nalgiovense. It holds 3 reactions and 5 genes.
The model file names no subsystems; reactions are grouped by the subsystem or pathway that their identifiers have in BiGG, VMH, KEGG or MetaCyc, so a group may be only a fragment of its pathway.

1. C-5 sterol desaturase (ERG3)
   Episterol + NADPH + O2 → 5,7,24(28)-Ergostatrienol + 2 H2O + NADP  (cytosol)
   Genes: PENNAL_c0073G01237 and PENNAL_c0006G02283

2. C-22 sterol desaturase (ERG5)
   5,7,24(28)-Ergostatrienol + NADPH + O2 → 5,7,22,24(28)-Ergostatetraenol + 2 H2O + NADP  (cytosol)
   Genes: PENNAL_c0020G06930 and PENNAL_c0001G03883

3. Squalene synthase, EC 2.5.1.21
   2 Farnesyldiphosphate + NADPH → NADP + 2 PPi + Supraene  (cytosol)
   Genes: PENNAL_c0075G11824

Genes: PENNAL_c0073G01237, PENNAL_c0006G02283, PENNAL_c0075G11824, PENNAL_c0020G06930, PENNAL_c0001G03883